Iron uptake and metabolism in an organism or community that the file does not name
Subsystem of ecoli (brunosate21-a11y/Metabolic-Modeling-Workflow.), a genome-scale metabolic model of an organism or community that the file does not name. It holds 4 reactions.
The model file names no subsystems; reactions are grouped by the subsystem or pathway that their identifiers have in BiGG, VMH, KEGG or MetaCyc, so a group may be only a fragment of its pathway.

1. Carboxymycobactin Fe loading reaction  spontaneous (CMCBTFexs)
   Carboxymycobactin T (R=8 carbon, final carbon is carboxyl group) + Iron (Fe3+) => Iron(III) chelated carboxymycobactin T (R=8 carbon, final carbon is carboxyl group)  (extracellular space)
   Genes: none (spontaneous)

2. Ferric dicitrate chelation (FE3DCITCH)
   2 Citrate + Iron (Fe3+) <=> Fe(III)dicitrate  (cytosol)
   Genes: none (spontaneous)

3. Ferripyoverdine complex formation  P putida KT2440 specific (FE3PYOVDL2)
   Iron (Fe3+) + Pyoverdine P putida specific <=> Ferrypyoverdine P putida KT2440 specific  (extracellular space)
   Genes: none (spontaneous)

4. Mycobactin Fe loading reaction  spontaneous (MCBTFUexs)
   Iron (Fe3+) + Mycobactin T => Iron III chelated mycobactin T  (extracellular space)
   Genes: none (spontaneous)